MALME_3M (SysBioChalmers/EnzymeConstrained_humanModels): Fatty acid activation (endoplasmic reticular)
Organism: Homo sapiens
55 reactions and 5 genes.

- AMP + lauroyl-CoA + PPi <-> ATP + CoA + lauric acid in the endoplasmic reticulum. Long-Chain-Fatty-Acid Coenzyme A Ligase (EC 6.2.1.3), encoded by ACSL4 or ACSBG1 or ACSL3 or ACSL1.
- AMP + PPi + tridecanoyl-CoA <-> ATP + CoA + tridecylic acid in the endoplasmic reticulum. Long-Chain-Fatty-Acid Coenzyme A Ligase (EC 6.2.1.3), encoded by ACSL4 or ACSBG1 or ACSL3 or ACSL1.
- AMP + myristoyl-CoA + PPi <-> ATP + CoA + myristic acid in the endoplasmic reticulum. Long-Chain-Fatty-Acid Coenzyme A Ligase (EC 6.2.1.3), encoded by ACSL4 or ACSBG1 or ACSL3 or ACSL1.
- 5-tetradecenoyl-CoA + AMP + PPi <-> ATP + CoA + physeteric acid in the endoplasmic reticulum. Long-Chain-Fatty-Acid Coenzyme A Ligase (EC 6.2.1.3), encoded by ACSL4 or ACSBG1 or ACSL3 or ACSL1.
- (9E)-tetradecenoic acid + ATP + CoA <-> (9E)-tetradecenoyl-CoA + AMP + PPi in the endoplasmic reticulum. Long-Chain-Fatty-Acid Coenzyme A Ligase (EC 6.2.1.3), encoded by ACSL4 or ACSBG1 or ACSL3 or ACSL1.
- (7Z)-tetradecenoic acid + ATP + CoA <-> (7Z)-tetradecenoyl-CoA + AMP + PPi in the endoplasmic reticulum. Long-Chain-Fatty-Acid Coenzyme A Ligase (EC 6.2.1.3), encoded by ACSL4 or ACSBG1 or ACSL3 or ACSL1.
- AMP + pentadecanoyl-CoA + PPi <-> ATP + CoA + pentadecylic acid in the endoplasmic reticulum. Long-Chain-Fatty-Acid Coenzyme A Ligase (EC 6.2.1.3), encoded by ACSL4 or ACSBG1 or ACSL3 or ACSL1.
- AMP + palmitoyl-CoA + PPi <-> ATP + CoA + palmitate in the endoplasmic reticulum. HMR_2949 (EC 6.2.1.3), encoded by ACSL4 or ACSBG1 or ACSL3 or ACSL1. PMID 8584017, 10548543, 17379924, 17681178.
- 7-hexadecenoyl-CoA + AMP + PPi <-> 7-palmitoleic acid + ATP + CoA in the endoplasmic reticulum. Long-Chain-Fatty-Acid Coenzyme A Ligase (EC 6.2.1.3), encoded by ACSL4 or ACSBG1 or ACSL3 or ACSL1.
- AMP + palmitoleoyl-CoA + PPi <-> ATP + CoA + palmitolate in the endoplasmic reticulum. HMR_2952 (EC 6.2.1.3), encoded by ACSL4 or ACSBG1 or ACSL3 or ACSL1. PMID 8584017, 9784915, 10479480.
- AMP + heptadecanoyl-CoA + PPi <-> ATP + CoA + margaric acid in the endoplasmic reticulum. Long-Chain-Fatty-Acid Coenzyme A Ligase (EC 6.2.1.3), encoded by ACSL4 or ACSBG1 or ACSL3 or ACSL1.
- (10Z)-heptadecenoic acid + ATP + CoA <-> (10Z)-heptadecenoyl-CoA + AMP + PPi in the endoplasmic reticulum. Long-Chain-Fatty-Acid Coenzyme A Ligase (EC 6.2.1.3), encoded by ACSL4 or ACSBG1 or ACSL3 or ACSL1.
- 9-heptadecenoyl-CoA + AMP + PPi <-> 9-heptadecylenic acid + ATP + CoA in the endoplasmic reticulum. Long-Chain-Fatty-Acid Coenzyme A Ligase (EC 6.2.1.3), encoded by ACSL4 or ACSBG1 or ACSL3 or ACSL1.
- AMP + PPi + stearoyl-CoA <-> ATP + CoA + stearate in the endoplasmic reticulum. Long-Chain-Fatty-Acid Coenzyme A Ligase (EC 6.2.1.3), encoded by ACSL4 or ACSBG1 or ACOT2 or ACSL3 or ACSL1. PMID 8584017.
- ATP + CoA + oleate -> AMP + oleoyl-CoA + PPi in the endoplasmic reticulum. HMR_2959 (EC 6.2.1.3), encoded by ACSL4 or ACSBG1 or ACSL3 or ACSL1. PMID 8584017.
- (9E)-octadecenoyl-CoA + AMP + PPi <-> ATP + CoA + elaidate in the endoplasmic reticulum. Long-Chain-Fatty-Acid Coenzyme A Ligase (EC 6.2.1.3), encoded by ACSL4 or ACSBG1 or ACSL3 or ACSL1.
- (13Z)-octadecenoic acid + ATP + CoA <-> (13Z)-octadecenoyl-CoA + AMP + PPi in the endoplasmic reticulum. Long-Chain-Fatty-Acid Coenzyme A Ligase (EC 6.2.1.3), encoded by ACSL4 or ACSBG1 or ACSL3 or ACSL1.
- AMP + cis-vaccenoyl-CoA + PPi <-> ATP + cis-vaccenic acid + CoA in the endoplasmic reticulum. Long-Chain-Fatty-Acid Coenzyme A Ligase (EC 6.2.1.3), encoded by ACSL4 or ACSBG1 or ACSL3 or ACSL1.
- (6Z,9Z)-octadecadienoic acid + ATP + CoA <-> (6Z,9Z)-octadecadienoyl-CoA + AMP + PPi in the endoplasmic reticulum. Long-Chain-Fatty-Acid Coenzyme A Ligase (EC 6.2.1.3), encoded by ACSL4 or ACSBG1 or ACSL3 or ACSL1.
- AMP + nonadecanoyl-CoA + PPi <-> ATP + CoA + nonadecylic acid in the endoplasmic reticulum. Long-Chain-Fatty-Acid Coenzyme A Ligase (EC 6.2.1.3), encoded by ACSL4 or ACSBG1 or ACSL3 or ACSL1.
- AMP + eicosanoyl-CoA + PPi <-> ATP + CoA + eicosanoate in the endoplasmic reticulum. Long-Chain-Fatty-Acid Coenzyme A Ligase (EC 6.2.1.3), encoded by ACSL4 or ACSBG1 or ACSL3 or ACSL1.
- (11Z)-eicosenoyl-CoA + AMP + PPi <-> ATP + cis-gondoic acid + CoA in the endoplasmic reticulum. Long-Chain-Fatty-Acid Coenzyme A Ligase (EC 6.2.1.3), encoded by ACSL4 or ACSBG1 or ACSL3 or ACSL1.
- (13Z)-eicosenoic acid + ATP + CoA <-> (13Z)-eicosenoyl-CoA + AMP + PPi in the endoplasmic reticulum. Long-Chain-Fatty-Acid Coenzyme A Ligase (EC 6.2.1.3), encoded by ACSL4 or ACSBG1 or ACSL3 or ACSL1.
- 9-eicosenoic acid + ATP + CoA <-> 9-eicosenoyl-CoA + AMP + PPi in the endoplasmic reticulum. Long-Chain-Fatty-Acid Coenzyme A Ligase (EC 6.2.1.3), encoded by ACSL4 or ACSBG1 or ACSL3 or ACSL1.
- (8Z,11Z)-eicosadienoyl-CoA + AMP + PPi <-> 8,11-eicosadienoic acid + ATP + CoA in the endoplasmic reticulum. Long-Chain-Fatty-Acid Coenzyme A Ligase (EC 6.2.1.3), encoded by ACSL4 or ACSBG1 or ACSL3 or ACSL1.
- (5Z,8Z,11Z)-eicosatrienoyl-CoA + AMP + PPi <-> ATP + CoA + mead acid in the endoplasmic reticulum. Long-Chain-Fatty-Acid Coenzyme A Ligase (EC 6.2.1.3), encoded by ACSL4 or ACSBG1 or ACSL3 or ACSL1.
- AMP + heneicosanoyl-CoA + PPi <-> ATP + CoA + henicosanoic acid in the endoplasmic reticulum. Long-Chain-Fatty-Acid Coenzyme A Ligase (EC 6.2.1.3), encoded by ACSL4 or ACSBG1 or ACSL3 or ACSL1.
- AMP + docosanoyl-CoA + PPi <-> ATP + behenic acid + CoA in the endoplasmic reticulum. Long-Chain-Fatty-Acid Coenzyme A Ligase (EC 6.2.1.3), encoded by ACSL4 or ACSBG1 or ACSL3 or ACSL1.
- (13Z)-docosenoyl-CoA + AMP + PPi <-> ATP + cis-erucic acid + CoA in the endoplasmic reticulum. Long-Chain-Fatty-Acid Coenzyme A Ligase (EC 6.2.1.3), encoded by ACSL4 or ACSBG1 or ACSL3 or ACSL1.
- (11Z)-docosenoyl-CoA + AMP + PPi <-> ATP + cis-cetoleic acid + CoA in the endoplasmic reticulum. Long-Chain-Fatty-Acid Coenzyme A Ligase (EC 6.2.1.3), encoded by ACSL4 or ACSBG1 or ACSL3 or ACSL1.
- AMP + PPi + tricosanoyl-CoA <-> ATP + CoA + tricosanoic acid in the endoplasmic reticulum. Long-Chain-Fatty-Acid Coenzyme A Ligase (EC 6.2.1.3), encoded by ACSL4 or ACSBG1 or ACSL3 or ACSL1.
- AMP + PPi + tetracosanoyl-CoA <-> ATP + CoA + lignocerate in the endoplasmic reticulum. Long-Chain-Fatty-Acid Coenzyme A Ligase (EC 6.2.1.3), encoded by ACSL4 or ACSBG1 or ACSL3 or ACSL1.
- (15Z)-tetracosenoyl-CoA + AMP + PPi <-> ATP + CoA + nervonic acid in the endoplasmic reticulum. Long-Chain-Fatty-Acid Coenzyme A Ligase (EC 6.2.1.3), encoded by ACSL4 or ACSBG1 or ACSL3 or ACSL1.
- AMP + hexacosanoyl-CoA + PPi <-> ATP + cerotic acid + CoA in the endoplasmic reticulum. Long-Chain-Fatty-Acid Coenzyme A Ligase (EC 6.2.1.3), encoded by ACSL4 or ACSBG1 or ACSL3 or ACSL1.
- AMP + hexacosenoyl-CoA + PPi <-> ATP + CoA + ximenic acid in the endoplasmic reticulum. Long-Chain-Fatty-Acid Coenzyme A Ligase (EC 6.2.1.3), encoded by ACSL4 or ACSBG1 or ACSL3 or ACSL1.
- AMP + linolenoyl-CoA + PPi <-> ATP + CoA + linolenate in the endoplasmic reticulum. HMR_2981 (EC 6.2.1.3), encoded by ACSL4 or ACSBG1 or ACSL3 or ACSL1.
- (6Z,9Z,12Z,15Z)-octadecatetraenoyl-CoA + AMP + PPi <-> ATP + CoA + stearidonic acid in the endoplasmic reticulum. Long-Chain-Fatty-Acid Coenzyme A Ligase (EC 6.2.1.3), encoded by ACSL4 or ACSBG1 or ACSL3 or ACSL1.
- (8Z,11Z,14Z,17Z)-eicosatetraenoyl-CoA + AMP + PPi <-> ATP + CoA + omega-3-arachidonic acid in the endoplasmic reticulum. Long-Chain-Fatty-Acid Coenzyme A Ligase (EC 6.2.1.3), encoded by ACSL4 or ACSBG1 or ACSL3 or ACSL1.
- (5Z,8Z,11Z,14Z,17Z)-eicosapentaenoyl-CoA + AMP + PPi <-> ATP + CoA + EPA in the endoplasmic reticulum. HMR_2984 (EC 6.2.1.3), encoded by ACSL4 or ACSBG1 or ACSL3 or ACSL1. PMID 10479480, 9784915.
- (7Z,10Z,13Z,16Z,19Z)-docosapentaenoyl-CoA + AMP + PPi <-> ATP + CoA + DPA in the endoplasmic reticulum. Long-Chain-Fatty-Acid Coenzyme A Ligase (EC 6.2.1.3), encoded by ACSL4 or ACSBG1 or ACSL3 or ACSL1.
- (9Z,12Z,15Z,18Z,21Z)-TPA + ATP + CoA <-> (9Z,12Z,15Z,18Z,21Z)-tetracosapentaenoyl-CoA + AMP + PPi in the endoplasmic reticulum. Long-Chain-Fatty-Acid Coenzyme A Ligase (EC 6.2.1.3), encoded by ACSL4 or ACSBG1 or ACSL3 or ACSL1.
- (6Z,9Z,12Z,15Z,18Z,21Z)-THA + ATP + CoA <-> (6Z,9Z,12Z,15Z,18Z,21Z)-tetracosahexaenoyl-CoA + AMP + PPi in the endoplasmic reticulum. HMR_2987 (EC 6.2.1.3), encoded by ACSL4 or ACSBG1 or ACSL3 or ACSL1. PMID 9784915.
- (4Z,7Z,10Z,13Z,16Z,19Z)-docosahexaenoyl-CoA + AMP + PPi <-> ATP + CoA + DHA in the endoplasmic reticulum. Long-Chain-Fatty-Acid Coenzyme A Ligase (EC 6.2.1.3), encoded by ACSL4 or ACSBG1 or ACSL3 or ACSL1.
- (11Z,14Z,17Z)-eicosatrienoic acid + ATP + CoA <-> (11Z,14Z,17Z)-eicosatrienoyl-CoA + AMP + PPi in the endoplasmic reticulum. Long-Chain-Fatty-Acid Coenzyme A Ligase (EC 6.2.1.3), encoded by ACSL4 or ACSBG1 or ACSL3 or ACSL1.
- 13,16,19-docosatrienoic acid + ATP + CoA <-> 13,16,19-docosatrienoyl-CoA + AMP + PPi in the endoplasmic reticulum. Long-Chain-Fatty-Acid Coenzyme A Ligase (EC 6.2.1.3), encoded by ACSL4 or ACSBG1 or ACSL3 or ACSL1.
- AMP + linoleoyl-CoA + PPi <-> ATP + CoA + linoleate in the endoplasmic reticulum. HMR_2991 (EC 6.2.1.3), encoded by ACSL4 or ACSBG1 or ACSL3 or ACSL1. PMID 8584017.
- AMP + gamma-linolenoyl-CoA + PPi <-> ATP + CoA + gamma-linolenate in the endoplasmic reticulum. HMR_2992 (EC 6.2.1.3), encoded by ACSL4 or ACSBG1 or ACSL3 or ACSL1. PMID 8584017.
- AMP + dihomo-gamma-linolenoyl-CoA + PPi <-> ATP + CoA + dihomo-gamma-linolenate in the endoplasmic reticulum. Long-Chain-Fatty-Acid Coenzyme A Ligase (EC 6.2.1.3), encoded by ACSL4 or ACSBG1 or ACSL3 or ACSL1.
- AMP + arachidonyl-CoA + PPi <-> arachidonate + ATP + CoA in the endoplasmic reticulum. HMR_2996 (EC 6.2.1.3), encoded by ACSL4 or ACSBG1 or ACSL3 or ACSL1. PMID 8584017, 12525535, 11889465.
- (7Z,10Z,13Z,16Z)-docosatetraenoyl-CoA + AMP + PPi <-> adrenic acid + ATP + CoA in the endoplasmic reticulum. Long-Chain-Fatty-Acid Coenzyme A Ligase (EC 6.2.1.3), encoded by ACSL4 or ACSBG1 or ACSL3 or ACSL1.
- (9Z,12Z,15Z,18Z)-TTA + ATP + CoA <-> (9Z,12Z,15Z,18Z)-tetracosatetraenoyl-CoA + AMP + PPi in the endoplasmic reticulum. Long-Chain-Fatty-Acid Coenzyme A Ligase (EC 6.2.1.3), encoded by ACSL4 or ACSBG1 or ACSL3 or ACSL1.
- (6Z,9Z,12Z,15Z,18Z)-TPA + ATP + CoA <-> (6Z,9Z,12Z,15Z,18Z)-tetracosapentaenoyl-CoA + AMP + PPi in the endoplasmic reticulum. HMR_3000 (EC 6.2.1.3), encoded by ACSL4 or ACSBG1 or ACSL3 or ACSL1. PMID 10479480, 9784915.
- (4Z,7Z,10Z,13Z,16Z)-DPA + ATP + CoA <-> (4Z,7Z,10Z,13Z,16Z)-docosapentaenoyl-CoA + AMP + PPi in the endoplasmic reticulum. Long-Chain-Fatty-Acid Coenzyme A Ligase (EC 6.2.1.3), encoded by ACSL4 or ACSBG1 or ACSL3 or ACSL1.
- (11Z,14Z)-eicosadienoic acid + ATP + CoA <-> (11Z,14Z)-eicosadienoyl-CoA + AMP + PPi in the endoplasmic reticulum. Long-Chain-Fatty-Acid Coenzyme A Ligase (EC 6.2.1.3), encoded by ACSL4 or ACSBG1 or ACSL3 or ACSL1.
- (13Z,16Z)-docosadienoic acid + ATP + CoA <-> (13Z,16Z)-docosadienoyl-CoA + AMP + PPi in the endoplasmic reticulum. Long-Chain-Fatty-Acid Coenzyme A Ligase (EC 6.2.1.3), encoded by ACSL4 or ACSBG1 or ACSL3 or ACSL1.

Genes: ACSL4, ACSBG1, ACSL3, ACSL1, ACOT2